Arginine and proline metabolism in Rhodothermus marinus (strain ATCC 43812 / DSM 4252 / R-10)
Subsystem of Path2Models BMID000000140351, a genome-scale metabolic model of Rhodothermus marinus (strain ATCC 43812 / DSM 4252 / R-10). It holds 49 reactions and 61 genes.
The model assigns no subsystems; reactions are grouped by the KEGG pathway of their KEGG reaction, so a group may be only a fragment of its pathway. Arrows are two-way because the pipeline did not curate directions.

1. L-Glutamate:ammonia ligase (ADP-forming) (MNXR32767_i), EC 6.3.1.2
   H(+) + L-glutamine zwitterion + ADP + phosphate <=> NH4(+) + ATP + L-glutamate  (intracellular)
   Genes: Rmar_1443 or Rmar_2149 or MetaCyc_GJJ8_1475_MONOMER or MetaCyc_GJJ8_2192_MONOMER

2. L-glutamate:NAD+ oxidoreductase (deaminating) (MNXR32818_i), EC 1.4.1.2, 1.4.1.3, 1.4.1.4
   H2O + NAD(+) + L-glutamate <=> H(+) + NADH(2-) + NH4(+) + 2-oxoglutarate  (intracellular)
   Genes: Rmar_2129 or Rmar_0257 or Rmar_1261 or Rmar_2582

3. L-Glutamate:NADP+ oxidoreductase (deaminating) (MNXR33333_i), EC 1.4.1.13, 1.4.1.2, 1.4.1.3, 1.4.1.4
   H2O + NADP(+) + L-glutamate <=> H(+) + NH4(+) + 2-oxoglutarate + NADPH  (intracellular)
   Genes: Rmar_2129 or Rmar_0257 or Rmar_1261 or Rmar_2582 or MetaCyc_GJJ8_1290_MONOMER

4. L-erythro-4-hydroxyglutamate:2-oxoglutarate aminotransferase (MNXR59766_i), EC 2.6.1.1, 2.6.1.23
   2-oxoglutarate + 4-hydroxy-L-glutamate(1-) <=> L-glutamate + D-4-hydroxy-2-oxoglutarate  (intracellular)
   Genes: Rmar_0257

5. D-4-Hydroxy-2-oxoglutarate glyoxylate-lyase (MNXR56317_i), EC 4.1.1.3, 4.1.2.14, 4.1.3.16
   pyruvate + glyoxylate <=> D-4-hydroxy-2-oxoglutarate  (intracellular)
   Genes: Rmar_1159 or Rmar_2276

6. D-Aspartate:2-oxoglutarate aminotransferase (MNXR59767_i), EC 2.6.1.21
   4-hydroxy-L-glutamate(1-) + oxaloacetate <=> D-4-hydroxy-2-oxoglutarate + D-aspartate(1-)  (intracellular)
   Genes: Rmar_0257

7. (S)-1-pyrroline-5-carboxylate:NAD+ oxidoreductase (MNXR32068_i), EC 1.5.1.-, 1.5.1.12
   2 H2O + (S)-1-pyrroline-5-carboxylate + NAD(+) <=> H(+) + NADH(2-) + L-glutamate  (intracellular)
   Genes: Rmar_1231

8. (S)-1-pyrroline-5-carboxylate:NADP+ oxidoreductase (MNXR32829_i), EC 1.5.1.12
   2 H2O + (S)-1-pyrroline-5-carboxylate + NADP(+) <=> H(+) + NADPH + L-glutamate  (intracellular)
   Genes: Rmar_1231 or MetaCyc_GJJ8_1258_MONOMER

9. acetyl-CoA:L-glutamate N-acetyltransferase (MNXR30582_i), EC 2.1.4.1, 2.3.1.1
   H(+) + CoA + N-acetyl-L-glutamate(2-) <=> acetyl-CoA(4-) + L-glutamate  (intracellular)
   Genes: Rmar_2578

10. L-Glutamate 5-semialdehyde:NAD+ oxidoreductase (MNXR32297_i), EC 1.5.1.12
   H2O + L-glutamic 5-semialdehyde zwitterion + NAD(+) <=> 2 H(+) + NADH(2-) + L-glutamate  (intracellular)
   Genes: Rmar_1231

11. L-Glutamine amidohydrolase (MNXR32746_i), EC 1.4.1.13, 1.4.7.1, 3.5.1.2, 3.5.1.38, 4.3.3.6, 6.3.5.4, 6.3.5.5
   H2O + L-glutamine zwitterion <=> NH4(+) + L-glutamate  (intracellular)
   Genes: Rmar_1443 or Rmar_2149 or MetaCyc_GJJ8_1290_MONOMER or MetaCyc_GJJ8_2039_MONOMER or MetaCyc_GJJ8_2040_MONOMER or MetaCyc_GJJ8_2110_MONOMER or MetaCyc_GJJ8_2432_MONOMER or MetaCyc_GJJ8_987_MONOMER or MetaCyc_GJJ8_1289_MONOMER

12. N2-Acetyl-L-ornithine:L-glutamate N-acetyltransferase (MNXR33559_i), EC 2.3.1.35
   L-ornithinium(1+) + N-acetyl-L-glutamate(2-) <=> N(2)-acetyl-L-ornithine zwitterion + L-glutamate  (intracellular)
   Genes: Rmar_0377

13. N2-Acetyl-L-ornithine amidohydrolase (MNXR437_i), EC 3.5.1.14, 3.5.1.16
   H2O + N(2)-acetyl-L-ornithine zwitterion <=> L-ornithinium(1+) + acetate  (intracellular)
   Genes: Rmar_0377

14. L-Arginine amidinohydrolase (MNXR780_i), EC 3.5.3.1
   H2O + L-argininium(1+) <=> L-ornithinium(1+) + urea  (intracellular)
   Genes: MetaCyc_GJJ8_1629_MONOMER

15. Agmatine amidinohydrolase (MNXR558_i), EC 3.5.3.11
   H2O + agmatinium(2+) <=> urea + putrescine  (intracellular)
   Genes: MetaCyc_GJJ8_1629_MONOMER

16. S-adenosylmethioninamine:putrescine 3-aminopropyltransferase (MNXR4892_i), EC 2.5.1.16
   H(+) + spermidine(3+) + 5'-S-methyl-5'-thioadenosine <=> putrescine + S-adenosylmethioninaminium  (intracellular)
   Genes: Rmar_2169 or Rmar_2353 or MetaCyc_GJJ8_2212_MONOMER or MetaCyc_GJJ8_2399_MONOMER

17. S-adenosyl-L-methionine carboxy-lyase [(5-deoxy-5-adenosyl)(3-aminopropyl)methylsulfonium-forming] (MNXR484_i), EC 4.1.1.50
   H(+) + S-adenosyl-L-methionine <=> CO(2) + S-adenosylmethioninaminium  (intracellular)
   Genes: Rmar_2354 or MetaCyc_GJJ8_2400_MONOMER

18. S-adenosylmethioninamine:spermidine 3-aminopropyltransferase (MNXR4895_i), EC 2.5.1.16, 2.5.1.22
   H(+) + 5'-S-methyl-5'-thioadenosine + spermine(4+) <=> spermidine(3+) + S-adenosylmethioninaminium  (intracellular)
   Genes: Rmar_2169 or Rmar_2353

19. L-arginine carboxy-lyase (agmatine-forming) (MNXR778_i), EC 4.1.1.19
   H(+) + L-argininium(1+) <=> CO(2) + agmatinium(2+)  (intracellular)
   Genes: Rmar_1413 or MetaCyc_GJJ8_1445_MONOMER

20. Agmatine iminohydrolase (MNXR6639_i), EC 3.5.3.12
   H2O + agmatinium(2+) <=> N-carbamoylputrescinium(1+) + NH4(+)  (intracellular)
   Genes: Rmar_1511 or MetaCyc_GJJ8_1543_MONOMER

21. N-Carbamoylputrescine amidohydrolase (MNXR6619_i), EC 3.5.1.53
   2 H(+) + N-carbamoylputrescinium(1+) + H2O <=> putrescine + CO(2) + NH4(+)  (intracellular)
   Genes: Rmar_1510

22. L-Arginine:oxygen 2-oxidoreductase (decarboxylating) (MNXR5599_i), EC 1.13.12.1
   dioxygen + L-argininium(1+) <=> CO(2) + H2O + 4-guanidiniumylbutanamide(1+)  (intracellular)
   Genes: MetaCyc_GJJ8_1445_MONOMER

23. 4-Guanidinobutanamide amidohydrolase (MNXR55041_i), EC 3.5.1.4
   H2O + 4-guanidiniumylbutanamide(1+) <=> 4-guanidinobutanoic acid zwitterion + NH4(+)  (intracellular)
   Genes: MetaCyc_GJJ8_1087_MONOMER or MetaCyc_GJJ8_2249_MONOMER

24. L-Arginine iminohydrolase (MNXR777_i), EC 3.5.3.15, 3.5.3.6
   H2O + L-argininium(1+) <=> NH4(+) + L-citrulline zwitterion  (intracellular)
   Genes: Rmar_2490 or MetaCyc_GJJ8_2537_MONOMER

25. L-Citrulline:L-aspartate ligase (AMP-forming) (MNXR783_i), EC 6.3.4.5
   H(+) + diphosphate(3-) + AMP + (N(omega)-L-arginino)succinate(1-) <=> L-citrulline zwitterion + ATP + L-aspartate(1-)  (intracellular)
   Genes: Rmar_0950 or MetaCyc_GJJ8_969_MONOMER

26. N-acetyl-L-citrulline amidohydrolase (MNXR8886_i), EC 3.5.1.16, 3.5.1.-
   H2O + N-acetyl-L-citrullinate <=> L-citrulline zwitterion + acetate  (intracellular)
   Genes: Rmar_0377

27. L-Arginine,NADPH:oxygen oxidoreductase (nitric-oxide-forming) (MNXR7577_i), EC 1.14.13.165, 1.14.13.39
   4 H2O + 2 L-citrulline zwitterion + 2 nitric oxide + 3 NADP(+) <=> H(+) + 4 dioxygen + 3 NADPH + 2 L-argininium(1+)  (intracellular)
   Genes: Rmar_2490

28. 2-(Nomega-L-arginino)succinate arginine-lyase (fumarate-forming) (MNXR782_i), EC 4.3.2.1
   L-argininium(1+) + fumarate(2-) <=> (N(omega)-L-arginino)succinate(1-)  (intracellular)
   Genes: Rmar_1625 or MetaCyc_GJJ8_1658_MONOMER

29. Carbon-dioxide:ammonia ligase (ADP-forming,carbamate-phosphorylating) (MNXR6370_i), EC 6.3.4.16
   3 H(+) + carbamoyl phosphate(2-) + 2 ADP + phosphate <=> CO(2) + NH4(+) + H2O + 2 ATP  (intracellular)
   Genes: MetaCyc_GJJ8_2039_MONOMER or MetaCyc_GJJ8_2040_MONOMER

30. carbamoyl-phosphate:N2-acetyl-L-ornithine carbamoyltransferase (MNXR8742_i), EC 2.1.3.9
   H(+) + N-acetyl-L-citrullinate + phosphate <=> carbamoyl phosphate(2-) + N(2)-acetyl-L-ornithine zwitterion  (intracellular)
   Genes: Rmar_0946

31. L-Proline:NAD+ 5-oxidoreductase (MNXR4062_i), EC 1.5.1.2, 1.5.99.8
   H(+) + H(+) + NADH(2-) + (S)-1-pyrroline-5-carboxylate <=> L-proline + NAD(+)  (intracellular)
   Genes: Rmar_1570 or Rmar_0183

32. trans-4-Hydroxy-L-proline:NAD+ 5-oxidoreductase (MNXR3011_i), EC 1.5.1.12, 1.5.1.2
   H(+) + H(+) + NADH(2-) + 1-pyrroline-3-hydroxy-5-carboxylate <=> NAD(+) + trans-4-hydroxy-L-proline zwitterion  (intracellular)
   Genes: Rmar_1570

33. trans-4-Hydroxy-L-proline:NADP+ 5-oxidoreductase (MNXR3012_i), EC 1.5.1.12, 1.5.1.2
   H(+) + H(+) + NADPH + 1-pyrroline-3-hydroxy-5-carboxylate <=> NADP(+) + trans-4-hydroxy-L-proline zwitterion  (intracellular)
   Genes: Rmar_1570

34. trans-4-Hydroxy-L-proline 2-epimerase (MNXR5442_i), EC 5.1.1.8
   cis-4-hydroxy-D-proline zwitterion <=> trans-4-hydroxy-L-proline zwitterion  (intracellular)
   Genes: Rmar_0498

35. trans-4-Hydroxy-L-proline:(acceptor) oxidoreductase (MNXR59472_i), EC 1.5.-.-, 1.5.1.12, 1.5.99.8
   H(+) + FADH2 + 1-pyrroline-3-hydroxy-5-carboxylate <=> trans-4-hydroxy-L-proline zwitterion + FAD  (intracellular)
   Genes: Rmar_1570

36. N-acetyl-L-glutamate-5-semialdehyde:NADP+ 5-oxidoreductase (phosphrylating) (MNXR571_i), EC 1.2.1.38
   H(+) + N-acetyl-L-gamma-glutamyl phosphate(3-) + NADPH <=> 2-acetamido-5-oxopentanoate + NADP(+) + phosphate  (intracellular)
   Genes: Rmar_0948 or MetaCyc_GJJ8_967_MONOMER

37. L-Proline:NADP+ 5-oxidoreductase (MNXR55820_i), EC 1.5.1.2
   2 H(+) + (S)-1-pyrroline-5-carboxylate + NADPH <=> L-proline + NADP(+)  (intracellular)
   Genes: Rmar_1570 or Rmar_0183 or MetaCyc_GJJ8_1603_MONOMER

38. L-1-Pyrroline-3-hydroxy-5-carboxylate:NADP+ oxidoreductase (MNXR26535_i), EC 1.5.1.12
   2 H2O + NADP(+) + 1-pyrroline-3-hydroxy-5-carboxylate <=> H(+) + 4-hydroxy-L-glutamate(1-) + NADPH  (intracellular)
   Genes: Rmar_1231

39. L-1-Pyrroline-3-hydroxy-5-carboxylate:NAD+ oxidoreductase (MNXR26532_i), EC 1.5.1.-, 1.5.1.12
   2 H2O + NAD(+) + 1-pyrroline-3-hydroxy-5-carboxylate <=> H(+) + NADH(2-) + 4-hydroxy-L-glutamate(1-)  (intracellular)
   Genes: Rmar_1231 or MetaCyc_GJJ8_1258_MONOMER

40. L-erythro-4-Hydroxyglutamate:NAD+ oxidoreductase (MNXR54919_i), EC 1.5.1.12, 1.5.99.8
   H2O + L-4-hydroxyglutamate semialdehyde + NAD(+) <=> 2 H(+) + NADH(2-) + 4-hydroxy-L-glutamate(1-)  (intracellular)
   Genes: Rmar_1231 or Rmar_0183

41. 4-aminobutanal:NAD+ 1-oxidoreductase (MNXR337_i), EC 1.2.1.-, 1.2.1.19, 1.2.1.3
   H2O + 4-ammoniobutanal + NAD(+) <=> 2 H(+) + NADH(2-) + 4-aminobutanoate  (intracellular)
   Genes: Rmar_0495 or Rmar_0821 or Rmar_1303

42. 4-Aminobutyraldehyde:NAD+ oxidoreductase (MNXR14923_i), EC 1.2.1.3
   H2O + 4-ammoniobutanal + NADP(+) <=> 2 H(+) + 4-aminobutanoate + NADPH  (intracellular)
   Genes: Rmar_0495 or Rmar_0821 or Rmar_1303

43. N4-Acetylaminobutanal:NAD+ oxidoreductase (MNXR3689_i), EC 1.2.1.3
   2 H(+) + NADH(2-) + 4-acetamidobutanoate <=> 4-acetamidobutanal + H2O + NAD(+)  (intracellular)
   Genes: Rmar_0495 or Rmar_0821 or Rmar_1303 or MetaCyc_GJJ8_509_MONOMER or MetaCyc_GJJ8_839_MONOMER or MetaCyc_GJJ8_1333_MONOMER or MetaCyc_GJJ8_2046_MONOMER

44. N-succinyl-L-glutamate 5-semialdehyde:NAD+ oxidoreductase (MNXR4831_i), EC 1.2.1.71
   2 H(+) + NADH(2-) + N-(3-carboxylatopropanoyl)-L-glutamate(3-) <=> N-succinyl-L-glutamic 5-semialdehyde(2-) + H2O + NAD(+)  (intracellular)
   Genes: MetaCyc_GJJ8_509_MONOMER or MetaCyc_GJJ8_839_MONOMER or MetaCyc_GJJ8_1333_MONOMER or MetaCyc_GJJ8_2046_MONOMER

45. L-proline:(acceptor) oxidoreductase (MNXR56693_i), EC 1.5.99.8
   H(+) + AH2 + (S)-1-pyrroline-5-carboxylate <=> L-proline + an oxidized electron acceptor  (intracellular)
   Genes: Rmar_0183 or Rmar_1570 or MetaCyc_GJJ8_193_MONOMER

46. proline racemase (MNXR5681_i), EC 5.1.1.4
   D-proline zwitterion <=> L-proline  (intracellular)
   Genes: MetaCyc_GJJ8_512_MONOMER

47. ATP:N-acetyl-L-glutamate 5-phosphotransferase (MNXR382_i), EC 2.7.2.8
   ATP + N-acetyl-L-glutamate(2-) <=> N-acetyl-L-gamma-glutamyl phosphate(3-) + ADP  (intracellular)
   Genes: Rmar_0945 or MetaCyc_GJJ8_964_MONOMER

48. N-Methylimidazolidine-2,4-dione amidohydrolase (ATP-hydrolysing) (MNXR6117_i), EC 3.5.2.14
   2 H(+) + N-carbamoylsarcosinate + ADP + phosphate <=> N-methylhydantoin + 2 H2O + ATP  (intracellular)
   Genes: Rmar_1062 or Rmar_1063

49. R03314 (MNXR2453_i)
   H(+) + H2O + (S)-1-pyrroline-5-carboxylate <=> L-glutamic 5-semialdehyde zwitterion  (intracellular)

Genes: Rmar_0950, MetaCyc_GJJ8_969_MONOMER, Rmar_1625, MetaCyc_GJJ8_1658_MONOMER, Rmar_2129, Rmar_0257, Rmar_1261, Rmar_2582, MetaCyc_GJJ8_1290_MONOMER, Rmar_1443, Rmar_2149, MetaCyc_GJJ8_1475_MONOMER, MetaCyc_GJJ8_2192_MONOMER, Rmar_1231, MetaCyc_GJJ8_1258_MONOMER, Rmar_2169, Rmar_2353, MetaCyc_GJJ8_2212_MONOMER, MetaCyc_GJJ8_2399_MONOMER, Rmar_2354, MetaCyc_GJJ8_2400_MONOMER, Rmar_2578, Rmar_0945, MetaCyc_GJJ8_964_MONOMER, Rmar_0948, MetaCyc_GJJ8_967_MONOMER, Rmar_0377, Rmar_1570, Rmar_0183, MetaCyc_GJJ8_1603_MONOMER, MetaCyc_GJJ8_193_MONOMER, Rmar_1159, Rmar_2276, Rmar_1062, Rmar_1063, Rmar_1413, MetaCyc_GJJ8_1445_MONOMER, Rmar_1511, MetaCyc_GJJ8_1543_MONOMER, Rmar_1510, Rmar_0495, Rmar_0821, Rmar_1303, MetaCyc_GJJ8_509_MONOMER, MetaCyc_GJJ8_839_MONOMER, MetaCyc_GJJ8_1333_MONOMER, MetaCyc_GJJ8_2046_MONOMER, Rmar_2490, MetaCyc_GJJ8_2537_MONOMER, Rmar_0498, Rmar_0946, MetaCyc_GJJ8_2039_MONOMER, MetaCyc_GJJ8_2040_MONOMER, MetaCyc_GJJ8_2110_MONOMER, MetaCyc_GJJ8_2432_MONOMER, MetaCyc_GJJ8_987_MONOMER, MetaCyc_GJJ8_1289_MONOMER, MetaCyc_GJJ8_1629_MONOMER, MetaCyc_GJJ8_512_MONOMER, MetaCyc_GJJ8_1087_MONOMER, MetaCyc_GJJ8_2249_MONOMER